Cardiolipin Biosynthesis CL(10:0/17:0/i-19:0/a-25:0) (SMP0178557)

Organism: Homo sapiens
Category: Metabolite Pathway / Metabolic

Description:
Cardiolipin (CL) is an important component of the inner mitochondrial membrane where it constitutes about 20% of the total lipid composition. It is essential for the optimal function of numerous enzymes that are involved in mitochondrial energy metabolism (Wikipedia). Cardiolipin biosynthesis occurs mainly in the mitochondria, but there also exists an alternative synthesis route for CDP-diacylglycerol that takes place in the endoplasmic reticulum. This second route may supplement this pathway. All membrane-localized enzymes are coloured dark green in the image. First, dihydroxyacetone phosphate (or glycerone phosphate) from glycolysis is used by the cytosolic enzyme glycerol-3-phosphate dehydrogenase [NAD(+)] to synthesize sn-glycerol 3-phosphate. Second, the mitochondrial outer membrane enzyme glycerol-3-phosphate acyltransferase esterifies an acyl-group to the sn-1 position of sn-glycerol 3-phosphate to form 1-acyl-sn-glycerol 3-phosphate (lysophosphatidic acid or LPA). Third, the enzyme 1-acyl-sn-glycerol-3-phosphate acyltransferase converts LPA into phosphatidic acid (PA or 1,2-diacyl-sn-glycerol 3-phosphate) by esterifying an acyl-group to the sn-2 position of the glycerol backbone. PA is then transferred to the inner mitochondrial membrane to continue cardiolipin synthesis. Fourth, magnesium-dependent phosphatidate cytidylyltransferase catalyzes the conversion of PA into CDP-diacylglycerol. Fifth, CDP-diacylglycerol--glycerol-3-phosphate 3-phosphatidyltransferase synthesizes phosphatidylglycerophosphate (PGP). Sixth, phosphatidylglycerophosphatase and protein-tyrosine phosphatase dephosphorylates PGP to form phosphatidylglycerol (PG). Last, cardiolipin synthase catalyzes the synthesis of cardiolipin by transferring a phosphatidyl group from a second CDP-diacylglycerol to PG. It requires a divalent metal cation cofactor.

Proteins:
Glycerol-3-phosphate dehydrogenase [NAD(+)], cytoplasmic (GPD1, P21695); 1-Acyl-sn-glycerol-3-phosphate acyltransferase epsilon (AGPAT5, Q9NUQ2); Phosphatidate cytidylyltransferase 2 (CDS2, O95674); CDP-diacylglycerol--glycerol-3-phosphate 3-phosphatidyltransferase, mitochondrial (PGS1, Q32NB8); Phosphatidylglycerophosphatase and protein-tyrosine phosphatase 1 (PTPMT1, Q8WUK0); Cardiolipin synthase (CRLS1, Q9UJA2); Glycerol-3-phosphate acyltransferase

Genes in the diagram:
GPAM

Metabolites:
CDP-DG(i-19:0/a-25:0); Coenzyme A; Cytidine monophosphate; Cytidine triphosphate; Decanoyl-CoA; Dihydroxyacetone phosphate; Glycerol 3-phosphate; Heptadecanoyl-CoA; Hydrogen Ion; LysoPA(10:0/0:0); NAD; NADH; PA(10:0/17:0); PG(16:0/16:0); Phosphate; Pyrophosphate; Water

Reactions among these elements:
1. Dihydroxyacetone phosphate + NADH => Glycerol 3-phosphate + NAD; catalyst: Glycerol-3-phosphate dehydrogenase [NAD(+)], cytoplasmic (GPD1)
2. Decanoyl-CoA + Glycerol 3-phosphate => Coenzyme A + LysoPA(10:0/0:0); catalyst: Glycerol-3-phosphate acyltransferase (GPAM), glycerol-3-phosphate acyltransferase
3. LysoPA(10:0/0:0) + Heptadecanoyl-CoA => Coenzyme A + PA(10:0/17:0); catalyst: 1-Acyl-sn-glycerol-3-phosphate acyltransferase epsilon

References:
PMID 16678169, PMID 21173190, PMID 22409430, PMID 16460752, PMID 24549054, PMID 7772607, PMID 14702039, PMID 17974005